Organism: Homo sapiens
Category: Metabolic

Summary:
A triglyceride (TG, triacylglycerol, TAG, or triacylglyceride) is an ester derived from glycerol and three fatty acids. Triglycerides are the main constituents of body fat in humans and other animals, as well as vegetable fat. They are also present in the blood to enable the bidirectional transference of adipose fat and blood glucose from the liver, and are a major component of human skin oils. (Wikipedia) De novo biosynthesis of triglycerides is also known as the phosphatidic acid pathway, and it is mainly associated with the liver and adipose tissue. All membrane-localized enzymes are coloured dark green in the image. First, dihydroxyacetone phosphate (or glycerone phosphate) from glycolysis is used by the cytosolic enzyme glycerol-3-phosphate dehydrogenase [NAD(+)] to synthesize sn-glycerol 3-phosphate. Second, the mitochondrial outer membrane enzyme glycerol-3-phosphate acyltransferase esterifies an acyl-group to the sn-1 position of sn-glycerol 3-phosphate to form 1-acyl-sn-glycerol 3-phosphate (lysophosphatidic acid or LPA). The next three steps are localized to the endoplasmic reticulum membrane. The enzyme 1-acyl-sn-glycerol-3-phosphate acyltransferase converts LPA into phosphatidic acid (1,2-diacyl-sn-glycerol 3-phosphate) by esterifying an acyl-group to the sn-2 position of the glycerol backbone. Next, magnesium-dependent phosphatidate phosphatase catalyzes the conversion of phosphatidic acid into diacylglycerol. Last, the enzyme diacylglycerol O-acyltransferase synthesizes triacylglycerol from diacylglycerol and a fatty acyl-CoA.

Proteins:
Glycerol-3-phosphate acyltransferase 1, mitochondrial (GPAM, Q9HCL2); Glycerol-3-phosphate dehydrogenase [NAD(+)], cytoplasmic (GPD1, P21695); 1-acyl-sn-glycerol-3-phosphate acyltransferase alpha (AGPAT1, Q99943); Diacylglycerol O-acyltransferase 1 (DGAT1, O75907); Phosphatidate phosphatase LPIN1 (LPIN1, Q14693)

Metabolites:
Coenzyme A; DG(21:0/i-21:0/0:0); Dihydroxyacetone phosphate; Glycerol 3-phosphate; Heneicosanoyl-CoA; Hydrogen Ion; Isoheneicosanoyl-CoA; Isohexadecanoyl-CoA; LPA(21:0/0:0); NAD; NADH; PA(21:0/i-21:0); Phosphate; TG(21:0/i-21:0/i-16:0); Water

Steps:
1. NADH + Dihydroxyacetone phosphate + Hydrogen Ion => NAD + Glycerol 3-phosphate; catalyst: Glycerol-3-phosphate dehydrogenase [NAD(+)], cytoplasmic (GPD1)
2. Heneicosanoyl-CoA + Glycerol 3-phosphate => Coenzyme A + LPA(21:0/0:0); catalyst: Glycerol-3-phosphate acyltransferase 1, mitochondrial (GPAM)
3. Isoheneicosanoyl-CoA + LPA(21:0/0:0) => Coenzyme A + PA(21:0/i-21:0); catalyst: 1-acyl-sn-glycerol-3-phosphate acyltransferase alpha (AGPAT1)
4. PA(21:0/i-21:0) + Water => DG(21:0/i-21:0/0:0) + Phosphate; catalyst: Phosphatidate phosphatase LPIN1 (LPIN1)
5. Isohexadecanoyl-CoA + DG(21:0/i-21:0/0:0) => Coenzyme A + TG(21:0/i-21:0/i-16:0); catalyst: Diacylglycerol O-acyltransferase 1 (DGAT1)

Linked pathways:
Glycolysis via Dihydroxyacetone phosphate

References:
PMID 18238778, PMID 21873652, PMID 16214399, PMID 8944226, PMID 24549054, PMID 7772607, PMID 14702039, PMID 17974005

Pathway: De Novo Triacylglycerol Biosynthesis TG(21:0/i-21:0/i-16:0) (SMP0035945, PW036847)